One subsystem of AGORA2 Butyricicoccus nov ERR2221182, a genome-scale metabolic model of Butyricicoccus nov ERR2221182, version 2.01: 9 reactions and 8 genes.

1. 3,4-Dihydroxy-2-butanone-4-phosphate synthase, EC 4.1.99.12
   D-ribulose 5-phosphate(2-) -> 3,4-dihydroxy-2-butanone 4-phosphate + Formate + proton  (cytosol)
   Genes: ERR2221182.contigs.RAST.CDS.2151 and ERR2221182.contigs.RAST.CDS.2151

2. riboflavin synthase, EC 2.5.1.9
   4-(1-D-Ribitylamino)-5-aminouracil + 3,4-dihydroxy-2-butanone 4-phosphate -> 6,7-Dimethyl-8-(1-D-ribityl)lumazine + 2 Water + hydrogenphosphate  (cytosol)
   Genes: ERR2221182.contigs.RAST.CDS.2152

3. riboflavin synthase, EC 2.5.1.9
   2 6,7-Dimethyl-8-(1-D-ribityl)lumazine -> 4-(1-D-Ribitylamino)-5-aminouracil + Riboflavin  (cytosol)
   Genes: ERR2221182.contigs.RAST.CDS.2657 or ERR2221182.contigs.RAST.CDS.2150

4. Riboflavin Kinase, EC 2.7.1.26
   ATP + Riboflavin -> ADP + FMN + proton  (cytosol)
   Genes: ERR2221182.contigs.RAST.CDS.2024 and ERR2221182.contigs.RAST.CDS.2024

5. FMN Adenylyltransferase, EC 2.7.7.2
   ATP + FMN + proton -> Flavin adenine dinucleotide oxidized + Diphosphate  (cytosol)
   Genes: ERR2221182.contigs.RAST.CDS.2024 and ERR2221182.contigs.RAST.CDS.2024

6. GTP cyclohydrolase II, EC 3.5.4.25
   GTP + 3 Water -> 2,5-Diamino-6-hydroxy-4-(5-phosphoribosylamino)-pyrimidine + Formate + 2 proton + Diphosphate  (cytosol)
   Genes: ERR2221182.contigs.RAST.CDS.2151

7. diaminohydroxyphosphoribosylaminopyrimidine deaminase, EC 3.5.4.26
   2,5-Diamino-6-hydroxy-4-(5-phosphoribosylamino)-pyrimidine + Water + proton -> 5-Amino-6-(5-phosphoribosylamino)uracil + Ammonium  (cytosol)
   Genes: ERR2221182.contigs.RAST.CDS.2149 and ERR2221182.contigs.RAST.CDS.2149

8. 5-amino-6-(5-phosphoribosylamino)uracil reductase, EC 1.1.1.193
   5-Amino-6-(5-phosphoribosylamino)uracil + proton + Nicotinamide adenine dinucleotide phosphate - reduced -> 5-Amino-6-(5-phosphoribitylamino)uracil + Nicotinamide adenine dinucleotide phosphate  (cytosol)
   Genes: ERR2221182.contigs.RAST.CDS.2149

9. GTP diphosphokinase, EC 2.7.6.5
   ATP + GTP -> AMP + Guanosine 3-diphosphate 5-triphosphate + proton  (cytosol)
   Genes: ERR2221182.contigs.RAST.CDS.2391 or ERR2221182.contigs.RAST.CDS.2696

Genes: ERR2221182.contigs.RAST.CDS.2149, ERR2221182.contigs.RAST.CDS.2151, ERR2221182.contigs.RAST.CDS.2024, ERR2221182.contigs.RAST.CDS.2391, ERR2221182.contigs.RAST.CDS.2696, ERR2221182.contigs.RAST.CDS.2152, ERR2221182.contigs.RAST.CDS.2657, ERR2221182.contigs.RAST.CDS.2150

Subsystem: Vitamin B2 metabolism